Pathway: DNA replication - Vibrio cholerae O1 El Tor FJ147
KEGG pathway vcf03030
Organism: Vibrio cholerae O1 El Tor FJ147 (Prokaryotes > Bacteria > other Gammaproteobacteria > Vibrio)
The steps and any description are KEGG's general ones. This genome's genes are matched to them by orthology.
Class: Genetic Information Processing > Replication and repair

Genes
IR04_08370: exonuclease [K02342; EC 2.7.7.7]
IR04_06390: DNA polymerase III subunit epsilon [K02342; EC 2.7.7.7]
IR04_11750: DNA polymerase III subunit epsilon [K02342; EC 2.7.7.7]
IR04_16310: DNA polymerase III subunit epsilon [K02342; EC 2.7.7.7]
dnaE (IR04_16365): DNA polymerase III subunit alpha [K02337; EC 2.7.7.7]
IR04_10610: DNA polymerase III subunit gamma/tau [K02343; EC 2.7.7.7]
IR04_15215: DNA polymerase III subunit delta' [K02341; EC 2.7.7.7]
holA (IR04_10115): DNA polymerase III subunit delta [K02340; EC 2.7.7.7]
IR04_08235: DNA polymerase III subunit psi [K02344; EC 2.7.7.7]
IR04_17615: DNA polymerase III subunit chi [K02339; EC 2.7.7.7]
IR04_04980: DNA polymerase III subunit beta [K02338; EC 2.7.7.7]
IR04_06815: DNA helicase [K02314; EC 5.6.2.3]
dnaG (IR04_07540): DNA primase [K02316; EC 2.7.7.101]
IR04_08565: single-stranded DNA-binding protein [K03111]
IR04_06955: single-stranded DNA-binding protein [K03111]
IR04_16315: ribonuclease H [K03469; EC 3.1.26.4]
IR04_16370: ribonuclease HII [K03470; EC 3.1.26.4]
IR04_05455: DNA polymerase I [K02335; EC 2.7.7.7]
ligA (IR04_10195): NAD-dependent DNA ligase LigA [K01972; EC 6.5.1.2]
